One subsystem of Path2Models BMID000000140340, a genome-scale metabolic model of Apple proliferation phytoplasma: 1 reaction and 2 genes.
The model assigns no subsystems; reactions are grouped by the KEGG pathway of their KEGG reaction, so a group may be only a fragment of its pathway. Arrows are two-way because the pipeline did not curate directions.

1. D-glyceraldehyde-3-phosphate aldose-ketose-isomerase, EC 5.3.1.1
   glycerone phosphate <=> D-glyceraldehyde 3-phosphate  (intracellular)
   Genes: ATP_00166 or MetaCyc_GC0T_168_MONOMER

Subsystem: Inositol phosphate metabolism